Glycerophospholipid metabolism in an organism or community that the file does not name
Subsystem of SRR9222236.asm1 (Gibbons-Lab/2021_microbiome_course_data), a genome-scale metabolic model of an organism or community that the file does not name. It holds 107 reactions and 21 genes.
The model file names no subsystems; reactions are grouped by the subsystem or pathway that their identifiers have in BiGG, VMH, KEGG or MetaCyc, so a group may be only a fragment of its pathway.

- Dodecanoyl-ACP (n-C12:0ACP) + H+ + Phosphate → Acyl carrier protein + Dodecanoly-phosphate (n-C12:0) in the cytosol. Acyl-(acyl carrier protein):phosphate acyltransferase (C12:0), encoded by k79_99_15 or (k79_10_23 and k79_99_15).
- Dodecanoly-phosphate (n-C12:0) + Glycerol 3-phosphate → 1-dodecanoyl-sn-glycerol 3-phosphate + H+ + Phosphate in the cytosol. Acyl-phosphate:glycerol-3-phosphate acyltransferase (C12:0), encoded by k79_61_61.
- 1-dodecanoyl-sn-glycerol 3-phosphate + Dodecanoyl-ACP (n-C12:0ACP) → Acyl carrier protein + 1,2-didodecanoyl-sn-glycerol 3-phosphate in the cytosol. 1-tetradecanoyl-sn-glycerol 3-phosphate O-acyltransferase (n-C12:0) (EC 2.3.1.51), encoded by k79_119_52.
- CTP + H+ + 1,2-didodecanoyl-sn-glycerol 3-phosphate → CDP-1,2-didodecanoylglycerol + Diphosphate in the cytosol. CDP-diacylglycerol synthetase (n-C12:0) (EC 2.7.7.41), encoded by k79_133_52.
- CDP-1,2-didodecanoylglycerol + Glycerol 3-phosphate → CMP + H+ + Phosphatidylglycerophosphate (didodecanoyl, n-C12:0) in the cytosol. Phosphatidylglycerol synthase (n-C12:0) (EC 2.7.8.5), encoded by k79_61_42.
- H2O + Phosphatidylglycerophosphate (didodecanoyl, n-C12:0) → Phosphatidylglycerol (didodecanoyl, n-C12:0) + Phosphate in the cytosol. Phosphatidylglycerol phosphate phosphatase (n-C14:0) (EC 3.1.3.27), encoded by k79_18_1.
- CDP-1,2-didodecanoylglycerol + L-Serine → CMP + H+ + Phosphatidylserine (didodecanoyl, n-C12:0) in the cytosol. Phosphatidylserine syntase (n-C12:0) (EC 2.7.8.8), no gene assigned.
- H+ + Phosphatidylserine (didodecanoyl, n-C12:0) → CO2 + Phosphatidylethanolamine (didodecanoyl, n-C12:0) in the cytosol. Phosphatidylserine decarboxylase (n-C12:0) (EC 4.1.1.65), no gene assigned.
- H2O + 1,2-didodecanoyl-sn-glycerol 3-phosphate → 1,2-Diacyl-sn-glycerol (didodecanoyl, n-C12:0) + Phosphate in the cytosol. Phosphatidate phosphatase (n-C12:0), encoded by k79_18_1.
- 1,2-Diacyl-sn-glycerol (didodecanoyl, n-C12:0) + ATP → ADP + H+ + 1,2-didodecanoyl-sn-glycerol 3-phosphate in the cytosol. Diacylglycerol kinase (n-C12:0), encoded by k79_61_68.
- H+ + Phosphate + Cis-tetradec-7-enoyl-[acyl-carrier protein] (n-C14:1) → Acyl carrier protein + Tetradecanoyl-phosphate (n-C14:1) in the cytosol. Acyl-(acyl carrier protein):phosphate acyltransferase (C14:1), encoded by k79_99_15 or (k79_10_23 and k79_99_15).
- Glycerol 3-phosphate + Tetradecanoyl-phosphate (n-C14:1) → 1-tetradec-7-enoyl-sn-glycerol 3-phosphate + H+ + Phosphate in the cytosol. Acyl-phosphate:glycerol-3-phosphate acyltransferase (C14:1), encoded by k79_61_61.
- 1-tetradec-7-enoyl-sn-glycerol 3-phosphate + Cis-tetradec-7-enoyl-[acyl-carrier protein] (n-C14:1) → Acyl carrier protein + 1,2-ditetradec-7-enoyl-sn-glycerol 3-phosphate in the cytosol. 1-tetradec-7-enoyl-sn-glycerol 3-phosphate O-acyltransferase (n-C14:1) (EC 2.3.1.51), encoded by k79_119_52.
- CTP + H+ + 1,2-ditetradec-7-enoyl-sn-glycerol 3-phosphate → CDP-1,2-ditetradec-7-enoylglycerol + Diphosphate in the cytosol. CDP-diacylglycerol synthetase (n-C14:1) (EC 2.7.7.41), encoded by k79_133_52.
- CDP-1,2-ditetradec-7-enoylglycerol + Glycerol 3-phosphate → CMP + H+ + Phosphatidylglycerophosphate (ditetradec-7-enoyl, n-C14:1) in the cytosol. Phosphatidylglycerol synthase (n-C14:1), encoded by k79_61_42.
- H2O + Phosphatidylglycerophosphate (ditetradec-7-enoyl, n-C14:1) → Phosphatidylglycerol (ditetradec-7-enoyl, n-C14:1) + Phosphate in the cytosol. Phosphatidylglycerol phosphate phosphatase (n-C14:1), encoded by k79_18_1.
- CDP-1,2-ditetradec-7-enoylglycerol + L-Serine → CMP + H+ + Phosphatidylserine (ditetradec-7-enoyl, n-C14:1) in the cytosol. Phosphatidylserine syntase (n-C14:1), no gene assigned.
- H+ + Phosphatidylserine (ditetradec-7-enoyl, n-C14:1) → CO2 + Phosphatidylethanolamine (ditetradec-7-enoyl, n-C14:1) in the cytosol. Phosphatidylserine decarboxylase (n-C14:1), no gene assigned.
- H2O + 1,2-ditetradec-7-enoyl-sn-glycerol 3-phosphate → 1,2-Diacyl-sn-glycerol (ditetradec-7-enoyl, n-C14:1) + Phosphate in the cytosol. Phosphatidate phosphatase (n-C14:1), encoded by k79_18_1.
- 1,2-Diacyl-sn-glycerol (ditetradec-7-enoyl, n-C14:1) + ATP → ADP + H+ + 1,2-ditetradec-7-enoyl-sn-glycerol 3-phosphate in the cytosol. Diacylglycerol kinase (n-C14:1), encoded by k79_61_68.
- H+ + Cis-hexadec-9-enoyl-[acyl-carrier protein] (n-C16:1) + Phosphate → Acyl carrier protein + Hexadecanoyl-phosphate (n-C16:1) in the cytosol. Acyl-(acyl carrier protein):phosphate acyltransferase (C16:1), encoded by k79_99_15 or (k79_10_23 and k79_99_15).
- Glycerol 3-phosphate + Hexadecanoyl-phosphate (n-C16:1) → 1-hexadec-9-enoyl-sn-glycerol 3-phosphate + H+ + Phosphate in the cytosol. Acyl-phosphate:glycerol-3-phosphate acyltransferase (C16:1), encoded by k79_61_61.
- 1-hexadec-9-enoyl-sn-glycerol 3-phosphate + Cis-hexadec-9-enoyl-[acyl-carrier protein] (n-C16:1) → Acyl carrier protein + 1,2-dihexadec-9-enoyl-sn-glycerol 3-phosphate in the cytosol. 1-hexadec-7-enoyl-sn-glycerol 3-phosphate O-acyltransferase (n-C16:1) (EC 2.3.1.51), encoded by k79_119_52.
- CTP + H+ + 1,2-dihexadec-9-enoyl-sn-glycerol 3-phosphate → CDP-1,2-dihexadec-9-enoylglycerol + Diphosphate in the cytosol. CDP-diacylglycerol synthetase (n-C16:1) (EC 2.7.7.41), encoded by k79_133_52.
- CDP-1,2-dihexadec-9-enoylglycerol + Glycerol 3-phosphate → CMP + H+ + Phosphatidylglycerophosphate (dihexadec-9-enoyl, n-C16:1) in the cytosol. Phosphatidylglycerol synthase (n-C16:1) (EC 2.7.8.5), encoded by k79_61_42.
- H2O + Phosphatidylglycerophosphate (dihexadec-9-enoyl, n-C16:1) → Phosphatidylglycerol (dihexadec-9-enoyl, n-C16:1) + Phosphate in the cytosol. Phosphatidylglycerol phosphate phosphatase (n-C16:1) (EC 3.1.3.27), encoded by k79_18_1.
- CDP-1,2-dihexadec-9-enoylglycerol + L-Serine → CMP + H+ + Phosphatidylserine (dihexadec-9-enoyl, n-C16:1) in the cytosol. Phosphatidylserine syntase (n-C16:1) (EC 2.7.8.8), no gene assigned.
- H+ + Phosphatidylserine (dihexadec-9-enoyl, n-C16:1) → CO2 + Phosphatidylethanolamine (dihexadec-9enoyl, n-C16:1) in the cytosol. Phosphatidylserine decarboxylase (n-C16:1) (EC 4.1.1.65), no gene assigned.
- H2O + 1,2-dihexadec-9-enoyl-sn-glycerol 3-phosphate → 1,2-Diacyl-sn-glycerol (dihexadec-9-enoyl, n-C16:1) + Phosphate in the cytosol. Phosphatidate phosphatase (n-C16:1), encoded by k79_18_1.
- 1,2-Diacyl-sn-glycerol (dihexadec-9-enoyl, n-C16:1) + ATP → ADP + H+ + 1,2-dihexadec-9-enoyl-sn-glycerol 3-phosphate in the cytosol. Diacylglycerol kinase (n-C16:1), encoded by k79_61_68.
- Acetol cytosol + H+ + NADH → (R)-Propane-1,2-diol + NAD+ in the cytosol. Aldose reductase (acetol), encoded by k79_133_32.
- Dihydroxyacetone phosphate + H+ + NADH ⇌ Glycerol 3-phosphate + NAD+ in the cytosol. Glycerol 3 phosphate dehydrogenase  NAD (EC 1.1.1.8, 1.1.1.94), encoded by k79_119_27 or k79_74_44.
- Dodecanoyl-ACP (n-C12:0ACP) + Glycerol 3-phosphate → 1-dodecanoyl-sn-glycerol 3-phosphate + Acyl carrier protein in the cytosol. Glycerol-3-phosphate acyltransferase (C12:0) (EC 2.3.1.15), encoded by k79_10_23 or k79_99_15.
- Glycerol 3-phosphate + Cis-tetradec-7-enoyl-[acyl-carrier protein] (n-C14:1) → 1-tetradec-7-enoyl-sn-glycerol 3-phosphate + Acyl carrier protein in the cytosol. Glycerol-3-phosphate acyltransferase (C14:1) (EC 2.3.1.15), encoded by k79_10_23.
- Glycerol 3-phosphate + Cis-hexadec-9-enoyl-[acyl-carrier protein] (n-C16:1) → 1-hexadec-9-enoyl-sn-glycerol 3-phosphate + Acyl carrier protein in the cytosol. Glycerol-3-phosphate acyltransferase (C16:1) (EC 2.3.1.15), encoded by k79_10_23 or k79_99_15.
- CDP-1,2-ditetradecanoylglycerol + Glycerol 3-phosphate → CMP + H+ + Phosphatidylglycerophosphate (ditetradecanoyl, n-C14:0) in the cytosol. Phosphatidylglycerol synthase (n-C14:0), encoded by k79_61_42.
- H2O + Phosphatidylglycerophosphate (ditetradecanoyl, n-C14:0) → Phosphatidylglycerol (ditetradecanoyl, n-C14:0) + Phosphate in the cytosol. Phosphatidylglycerol phosphate phosphatase (n-C14:0), encoded by k79_18_1.
- CDP-1,2-dihexadecanoylglycerol + Glycerol 3-phosphate → CMP + H+ + Phosphatidylglycerophosphate (dihexadecanoyl, n-C16:0) in the cytosol. Phosphatidylglycerol synthase (n-C16:0) (EC 2.7.8.5), encoded by k79_61_42.
- H2O + Phosphatidylglycerophosphate (dihexadecanoyl, n-C16:0) → Phosphatidylglycerol (dihexadecanoyl, n-C16:0) + Phosphate in the cytosol. Phosphatidylglycerol phosphate phosphatase (n-C16:0) (EC 3.1.3.27), encoded by k79_18_1.
- 2 Phosphatidylglycerol (dihexadecanoyl, n-C16:0) ⇌ Cardiolipin (tetrahexadecanoyl, n-C16:0) + Glycerol in the cytosol. Cardiolipin synthase (n-C16:0), encoded by k79_23_52 or k79_49_28.
- CDP-1,2-dioctadecanoylglycerol + Glycerol 3-phosphate → CMP + H+ + Phosphatidylglycerophosphate (dioctadecanoyl, n-C18:0) in the cytosol. Phosphatidylglycerol synthase (n-C18:0) (EC 2.7.8.5), encoded by k79_61_42.
- H2O + Phosphatidylglycerophosphate (dioctadecanoyl, n-C18:0) → Phosphatidylglycerol (dioctadecanoyl, n-C18:0) + Phosphate in the cytosol. Phosphatidylglycerol phosphate phosphatase (n-C18:0) (EC 3.1.3.27), encoded by k79_18_1.
- CDP-1,2-dioctadec-11-enoylglycerol + Glycerol 3-phosphate → CMP + H+ + Phosphatidylglycerophosphate (dioctadec-11-enoyl, n-C18:1) in the cytosol. Phosphatidylglycerol synthase (n-C18:1) (EC 2.7.8.5), encoded by k79_61_42.
- H2O + Phosphatidylglycerophosphate (dioctadec-11-enoyl, n-C18:1) → Phosphatidylglycerol (dioctadec-11-enoyl, n-C18:1) + Phosphate in the cytosol. Phosphatidylglycerol phosphate phosphatase (n-C18:1) (EC 3.1.3.27), encoded by k79_18_1.
- Sn-Glycero-3-phosphocholine + H2O → Choline + Glycerol 3-phosphate + H+ in the cytosol. Glycerophosphodiester phosphodiesterase (Glycerophosphocholine) (EC 3.1.4.2, 3.1.4.46), encoded by k79_125_57 or k79_71_17.
- Sn-Glycero-3-phosphocholine + H2O → Choline + Glycerol 3-phosphate + H+ in the periplasm. Glycerophosphodiester phosphodiesterase (Glycerophosphocholine) (EC 3.1.4.2, 3.1.4.46), encoded by k79_71_17.
- Glycerophosphoserine + H2O → Glycerol 3-phosphate + H+ + L-Serine in the cytosol. Glycerophosphodiester phosphodiesterase (Glycerophosphoserine) (EC 3.1.4.46), encoded by k79_125_57 or k79_71_17.
- Glycerophosphoserine + H2O → Glycerol 3-phosphate + H+ + L-Serine in the periplasm. Glycerophosphodiester phosphodiesterase (Glycerophosphoserine) (EC 3.1.4.46), encoded by k79_71_17.
- Glycerophosphoglycerol + H2O → Glycerol 3-phosphate + Glycerol + H+ in the cytosol. Glycerophosphodiester phosphodiesterase (Glycerophosphoglycerol) (EC 3.1.4.46), encoded by k79_125_57 or k79_71_17.
- Sn-Glycero-3-phospho-1-inositol + H2O → Glycerol 3-phosphate + H+ + Myo-Inositol in the cytosol. Glycerophosphodiester phosphodiesterase (Glycerophosphoinositol) (EC 3.1.4.44), encoded by k79_105_21 or k79_125_57 or k79_71_17.
- Sn-Glycero-3-phospho-1-inositol + H2O → Glycerol 3-phosphate + H+ + Myo-Inositol in the periplasm. Glycerophosphodiester phosphodiesterase (Glycerophosphoinositol) (EC 3.1.4.44), encoded by k79_71_17.
- 2-tetradec-7-enoyl-sn-glycerol 3-phosphate + H2O → Glycerol 3-phosphate + 2 H+ + Tetradecenoate (n-C14:1) in the cytosol. Lysophospholipase L2 (2-acylglycerophosphotidate, n-C14:1) (EC 3.1.1.5), no gene assigned.
- 2-hexadec-9-enoyl-sn-glycerol 3-phosphate + H2O → Glycerol 3-phosphate + 2 H+ + Hexadecenoate (n-C16:1) in the cytosol. Lysophospholipase L2 (2-acylglycerophosphotidate, n-C16:1), no gene assigned.
- 2-Acyl-sn-glycero-3-phosphoethanolamine (n-C14:1) + H2O → Sn-Glycero-3-phosphoethanolamine + H+ + Tetradecenoate (n-C14:1) in the cytosol. Lysophospholipase L2 (2-acylglycerophosphoethanolamine, n-C14:1), no gene assigned.
- Sn-Glycero-3-phosphoethanolamine + H2O → Ethanolamine + Glycerol 3-phosphate + H+ in the cytosol. Glycerophosphodiester phosphodiesterase (Glycerophosphoethanolamine) (EC 3.1.4.2, 3.1.4.46), encoded by k79_125_57 or k79_71_17.
- 2-Acyl-sn-glycero-3-phosphoethanolamine (n-C16:1) + H2O → Sn-Glycero-3-phosphoethanolamine + H+ + Hexadecenoate (n-C16:1) in the cytosol. Lysophospholipase L2 (2-acylglycerophosphoethanolamine, n-C16:1), no gene assigned.
- H2O + Phosphatidylglycerophosphate (didodecanoyl, n-C12:0) → Phosphatidylglycerol (didodecanoyl, n-C12:0) + Phosphate in the periplasm. Phosphatidylglycerol phosphate phosphatase (periplasm, n-C14:0) (EC 3.1.3.27), encoded by k79_18_1.
- 2 Phosphatidylglycerol (didodecanoyl, n-C12:0) ⇌ Cardiolipin (tetradodecanoyl, n-C12:0) + Glycerol in the periplasm. Cardiolipin synthase (periplasmic, n-C12:0), encoded by k79_23_52 or k79_49_28 or k79_7_14 or k79_83_41.
- Cardiolipin (tetradodecanoyl, n-C12:0) + H2O → H+ + 1,2-didodecanoyl-sn-glycerol 3-phosphate + Phosphatidylglycerol (didodecanoyl, n-C12:0) in the periplasm. Cardiolipin hydrolase (periplasm, n-C12:0), no gene assigned.
- H2O + 1,2-didodecanoyl-sn-glycerol 3-phosphate → 1,2-Diacyl-sn-glycerol (didodecanoyl, n-C12:0) + Phosphate in the periplasm. Phosphatidate phosphatase (periplasmic, n-C12:0), encoded by k79_18_1.
- H2O + Phosphatidylglycerol (didodecanoyl, n-C12:0) → 1-Acyl-sn-glycero-3-phosphoglycerol (n-C12:0) + Dodecanoate (n-C12:0) + H+ in the periplasm. Phospholipase A2 (phosphatidylglycerol, n-C12:0) (periplasm), no gene assigned.
- 1-Acyl-sn-glycero-3-phosphoglycerol (n-C12:0) + H2O → Dodecanoate (n-C12:0) + Glycerophosphoglycerol + H+ in the periplasm. Lysophospholipase L1 (2-acylglycerophosphoglycerol, n-C12:0) (periplasm), no gene assigned.
- Glycerophosphoglycerol + H2O → Glycerol 3-phosphate + Glycerol + H+ in the periplasm. Glycerophosphodiester phosphodiesterase (Glycerophosphoglycerol) (EC 3.1.4.46), encoded by k79_71_17.
- 2 Phosphatidylglycerol (ditetradecanoyl, n-C14:0) ⇌ Cardiolipin (tetratetradecanoyl, n-C14:0) + Glycerol in the periplasm. Cardiolipin synthase (periplasmic, n-C14:0), encoded by k79_23_52 or k79_49_28 or k79_7_14 or k79_83_41.
- Cardiolipin (tetratetradecanoyl, n-C14:0) + H2O → H+ + 1,2-ditetradecanoyl-sn-glycerol 3-phosphate + Phosphatidylglycerol (ditetradecanoyl, n-C14:0) in the periplasm. Cardiolipin hydrolase (periplasm, n-C14:0), no gene assigned.
- H2O + 1,2-ditetradecanoyl-sn-glycerol 3-phosphate → 1,2-Diacyl-sn-glycerol (ditetradecanoyl, n-C14:0) + Phosphate in the periplasm. Phosphatidate phosphatase (periplasmic, n-C14:0), encoded by k79_18_1.
- 2 Phosphatidylglycerol (ditetradec-7-enoyl, n-C14:1) ⇌ Cardiolipin (tetratetradec-7-enoyl, n-C14:1) + Glycerol in the periplasm. Cardiolipin synthase (periplasmic, n-C14:1), encoded by k79_23_52 or k79_49_28 or k79_7_14 or k79_83_41.
- Cardiolipin (tetratetradec-7-enoyl, n-C14:1) + H2O → H+ + 1,2-ditetradec-7-enoyl-sn-glycerol 3-phosphate + Phosphatidylglycerol (ditetradec-7-enoyl, n-C14:1) in the periplasm. Cardiolipin hydrolase (periplasm, n-C14:1), no gene assigned.
- H2O + 1,2-ditetradec-7-enoyl-sn-glycerol 3-phosphate → 1,2-Diacyl-sn-glycerol (ditetradec-7-enoyl, n-C14:1) + Phosphate in the periplasm. Phosphatidate phosphatase (periplasmic, n-C14:1), encoded by k79_18_1.
- H2O + 1,2-ditetradec-7-enoyl-sn-glycerol 3-phosphate → 2-tetradec-7-enoyl-sn-glycerol 3-phosphate + Tetradecenoate (n-C14:1) in the periplasm. Phospholipase A1 (phosphatidate, n-C14:1) (periplasm) (EC 3.1.1.32), no gene assigned.
- 2 Phosphatidylglycerol (dihexadecanoyl, n-C16:0) ⇌ Cardiolipin (tetrahexadecanoyl, n-C16:0) + Glycerol in the periplasm. Cardiolipin synthase (periplasmic, n-C16:0), encoded by k79_23_52 or k79_49_28 or k79_7_14 or k79_83_41.
- Cardiolipin (tetrahexadecanoyl, n-C16:0) + H2O → H+ + 1,2-dihexadecanoyl-sn-glycerol 3-phosphate + Phosphatidylglycerol (dihexadecanoyl, n-C16:0) in the periplasm. Cardiolipin hydrolase (periplasm, n-C16:0), no gene assigned.
- H2O + 1,2-dihexadecanoyl-sn-glycerol 3-phosphate → 1,2-Diacyl-sn-glycerol (dihexadecanoyl, n-C16:0) + Phosphate in the periplasm. Phosphatidate phosphatase (periplasmic, n-C16:0) (EC 3.1.3.4), encoded by k79_18_1.
- 2 Phosphatidylglycerol (dihexadec-9-enoyl, n-C16:1) ⇌ Cardiolipin (tetrahexadec-9-enoyl, n-C16:1) + Glycerol in the periplasm. Cardiolipin synthase (periplasmic, n-C16:1), encoded by k79_23_52 or k79_49_28 or k79_7_14 or k79_83_41.
- Cardiolipin (tetrahexadec-9-enoyl, n-C16:1) + H2O → H+ + 1,2-dihexadec-9-enoyl-sn-glycerol 3-phosphate + Phosphatidylglycerol (dihexadec-9-enoyl, n-C16:1) in the periplasm. Cardiolipin hydrolase (periplasm, n-C16:1), no gene assigned.
- H2O + 1,2-dihexadec-9-enoyl-sn-glycerol 3-phosphate → 1,2-Diacyl-sn-glycerol (dihexadec-9-enoyl, n-C16:1) + Phosphate in the periplasm. Phosphatidate phosphatase (periplasmic, n-C16:1), encoded by k79_18_1.
- H2O + 1,2-dihexadec-9-enoyl-sn-glycerol 3-phosphate → 2-hexadec-9-enoyl-sn-glycerol 3-phosphate + Hexadecenoate (n-C16:1) in the periplasm. Phospholipase A1 (phosphatidate, n-C16:1) (periplasm), no gene assigned.
- 2 Phosphatidylglycerol (dioctadecanoyl, n-C18:0) ⇌ Cardiolipin (tetraoctadecanoyl, n-C18:0) + Glycerol in the periplasm. Cardiolipin synthase (periplasmic, n-C18:0), encoded by k79_23_52 or k79_49_28 or k79_7_14 or k79_83_41.
- Cardiolipin (tetraoctadecanoyl, n-C18:0) + H2O → H+ + 1,2-dioctadecanoyl-sn-glycerol 3-phosphate + Phosphatidylglycerol (dioctadecanoyl, n-C18:0) in the periplasm. Cardiolipin hydrolase (periplasm, n-C18:0), no gene assigned.
- H2O + 1,2-dioctadecanoyl-sn-glycerol 3-phosphate → 1,2-Diacyl-sn-glycerol (dioctadecanoyl, n-C18:0) + Phosphate in the periplasm. Phosphatidate phosphatase (periplasmic, n-C18:0), encoded by k79_18_1.
- 2 Phosphatidylglycerol (dioctadec-11-enoyl, n-C18:1) ⇌ Cardiolipin (tetraoctadec-11-enoyl, n-C18:1) + Glycerol in the periplasm. Cardiolipin synthase (periplasmic, n-C18:1), encoded by k79_23_52 or k79_49_28 or k79_7_14 or k79_83_41.
- Cardiolipin (tetraoctadec-11-enoyl, n-C18:1) + H2O → H+ + 1,2-dioctadec-11-enoyl-sn-glycerol 3-phosphate + Phosphatidylglycerol (dioctadec-11-enoyl, n-C18:1) in the periplasm. Cardiolipin hydrolase (periplasm, n-C18:1), no gene assigned.
- H2O + 1,2-dioctadec-11-enoyl-sn-glycerol 3-phosphate → 1,2-Diacyl-sn-glycerol (dioctadec-11-enoyl, n-C18:1) + Phosphate in the periplasm. Phosphatidate phosphatase (periplasmic, n-C18:1), encoded by k79_18_1.
- H2O + Phosphatidylglycerophosphate (ditetradecanoyl, n-C14:0) → Phosphatidylglycerol (ditetradecanoyl, n-C14:0) + Phosphate in the periplasm. Phosphatidylglycerol phosphate phosphatase (periplasm, n-C14:0), encoded by k79_18_1.
- H2O + Phosphatidylglycerophosphate (ditetradec-7-enoyl, n-C14:1) → Phosphatidylglycerol (ditetradec-7-enoyl, n-C14:1) + Phosphate in the periplasm. Phosphatidylglycerol phosphate phosphatase (periplasm, n-C14:1), encoded by k79_18_1.
- H2O + Phosphatidylglycerophosphate (dihexadecanoyl, n-C16:0) → Phosphatidylglycerol (dihexadecanoyl, n-C16:0) + Phosphate in the periplasm. Phosphatidylglycerol phosphate phosphatase (periplasm, n-C16:0) (EC 3.1.3.27), encoded by k79_18_1.
- H2O + Phosphatidylglycerophosphate (dihexadec-9-enoyl, n-C16:1) → Phosphatidylglycerol (dihexadec-9-enoyl, n-C16:1) + Phosphate in the periplasm. Phosphatidylglycerol phosphate phosphatase (periplasm, n-C16:1) (EC 3.1.3.27), encoded by k79_18_1.
- H2O + Phosphatidylglycerophosphate (dioctadecanoyl, n-C18:0) → Phosphatidylglycerol (dioctadecanoyl, n-C18:0) + Phosphate in the periplasm. Phosphatidylglycerol phosphate phosphatase (periplasm, n-C18:0) (EC 3.1.3.27), encoded by k79_18_1.
- H2O + Phosphatidylglycerophosphate (dioctadec-11-enoyl, n-C18:1) → Phosphatidylglycerol (dioctadec-11-enoyl, n-C18:1) + Phosphate in the periplasm. Phosphatidylglycerol phosphate phosphatase (periplasm, n-C18:1) (EC 3.1.3.27), encoded by k79_18_1.
- H2O + Phosphatidylethanolamine (ditetradec-7-enoyl, n-C14:1) → 2-Acyl-sn-glycero-3-phosphoethanolamine (n-C14:1) + H+ + Tetradecenoate (n-C14:1) in the periplasm. Phospholipase A1 (phosphatidylethanolamine, n-C14:1) (periplasm), no gene assigned.
- H2O + Phosphatidylethanolamine (dihexadec-9enoyl, n-C16:1) → 2-Acyl-sn-glycero-3-phosphoethanolamine (n-C16:1) + H+ + Hexadecenoate (n-C16:1) in the periplasm. Phospholipase A1 (phosphatidylethanolamine, n-C16:1) (periplasm), no gene assigned.
- H2O + Phosphatidylethanolamine (didodecanoyl, n-C12:0) → 1-Acyl-sn-glycero-3-phosphoethanolamine (n-C12:0) + Dodecanoate (n-C12:0) + H+ in the periplasm. Phospholipase A2 (phosphatidylethanolamine, n-C12:0) (periplasm), no gene assigned.
- 1-Acyl-sn-glycero-3-phosphoethanolamine (n-C12:0) + H2O → Dodecanoate (n-C12:0) + Sn-Glycero-3-phosphoethanolamine + H+ in the periplasm. Lysophospholipase L1 (2-acylglycerophosphoethanolamine, n-C12:0) (periplasm), no gene assigned.
- Sn-Glycero-3-phosphoethanolamine + H2O → Ethanolamine + Glycerol 3-phosphate + H+ in the periplasm. Glycerophosphodiester phosphodiesterase (Glycerophosphoethanolamine) (EC 3.1.4.2, 3.1.4.46), encoded by k79_71_17.
- 5 H+ + 3 NADH + Sulfite → 3 H2O + Hydrogen sulfide + 3 NAD+ in the cytosol. Sulfite reductase, encoded by k79_16_20 and k79_16_21 and k79_16_22.
- 1,2-Diacyl-sn-glycerol (ditetradecanoyl, n-C14:0) + ATP → ADP + H+ + 1,2-ditetradecanoyl-sn-glycerol 3-phosphate in the cytosol. Diacylglycerol kinase (n-C14:0), encoded by k79_61_68.
- CTP + H+ + 1,2-ditetradecanoyl-sn-glycerol 3-phosphate → CDP-1,2-ditetradecanoylglycerol + Diphosphate in the cytosol. CDP-diacylglycerol synthetase (n-C14:0) (EC 2.7.7.41), encoded by k79_133_52.
- H2O + 1,2-ditetradecanoyl-sn-glycerol 3-phosphate → 1,2-Diacyl-sn-glycerol (ditetradecanoyl, n-C14:0) + Phosphate in the cytosol. Phosphatidate phosphatase (n-C14:0), encoded by k79_18_1.
- 1,2-Diacyl-sn-glycerol (dihexadecanoyl, n-C16:0) + ATP → ADP + H+ + 1,2-dihexadecanoyl-sn-glycerol 3-phosphate in the cytosol. Diacylglycerol kinase (n-C16:0) (EC 2.7.1.107), encoded by k79_61_68.
- CTP + H+ + 1,2-dihexadecanoyl-sn-glycerol 3-phosphate → CDP-1,2-dihexadecanoylglycerol + Diphosphate in the cytosol. CDP-diacylglycerol synthetase (n-C16:0) (EC 2.7.7.41), encoded by k79_133_52.
- H2O + 1,2-dihexadecanoyl-sn-glycerol 3-phosphate → 1,2-Diacyl-sn-glycerol (dihexadecanoyl, n-C16:0) + Phosphate in the cytosol. Phosphatidate phosphatase (n-C16:0) (EC 3.1.3.4), encoded by k79_18_1.
- 1,2-Diacyl-sn-glycerol (dioctadecanoyl, n-C18:0) + ATP → ADP + H+ + 1,2-dioctadecanoyl-sn-glycerol 3-phosphate in the cytosol. Diacylglycerol kinase (n-C18:0), encoded by k79_61_68.
- CTP + H+ + 1,2-dioctadecanoyl-sn-glycerol 3-phosphate → CDP-1,2-dioctadecanoylglycerol + Diphosphate in the cytosol. CDP-diacylglycerol synthetase (n-C18:0) (EC 2.7.7.41), encoded by k79_133_52.
- H2O + 1,2-dioctadecanoyl-sn-glycerol 3-phosphate → 1,2-Diacyl-sn-glycerol (dioctadecanoyl, n-C18:0) + Phosphate in the cytosol. Phosphatidate phosphatase (n-C18:0), encoded by k79_18_1.
- 1,2-Diacyl-sn-glycerol (dioctadec-11-enoyl, n-C18:1) + ATP → ADP + H+ + 1,2-dioctadec-11-enoyl-sn-glycerol 3-phosphate in the cytosol. Diacylglycerol kinase (n-C18:1), encoded by k79_61_68.
- CTP + H+ + 1,2-dioctadec-11-enoyl-sn-glycerol 3-phosphate → CDP-1,2-dioctadec-11-enoylglycerol + Diphosphate in the cytosol. CDP-diacylglycerol synthetase (n-C18:1) (EC 2.7.7.41), encoded by k79_133_52.
- H2O + 1,2-dioctadec-11-enoyl-sn-glycerol 3-phosphate → 1,2-Diacyl-sn-glycerol (dioctadec-11-enoyl, n-C18:1) + Phosphate in the cytosol. Phosphatidate phosphatase (n-C18:1), encoded by k79_18_1.

Genes: k79_99_15, k79_10_23, k79_119_52, k79_133_32, k79_61_61, k79_23_52, k79_49_28, k79_7_14, k79_83_41, k79_61_68, k79_133_52, k79_119_27, k79_74_44, k79_125_57, k79_71_17, k79_105_21, k79_18_1, k79_61_42, k79_16_20, k79_16_21, k79_16_22